One subsystem of 2016_01_11_model (marichards/methanococcus), a genome-scale metabolic model of an organism or community that the file does not name: 45 reactions and 71 genes.

reaction | equation | compartment | EC | gene rule | PMID
Orthophosphate-ABC transport | H2O [cytosol] + ATP [cytosol] + Phosphate [extracellular space] => H+ [cytosol] + 2 Phosphate [cytosol] + ADP [cytosol] | several | 3.6.3.27, 3.A.1.7.-, 7.3.2.1 | mmp1098 and (mmp0345 or mmp1095) and mmp1097 and mmp1096 and mmp1099 | -
potassium transport out via proton antiport | H+ [extracellular space] + K+ [cytosol] <=> H+ [cytosol] + K+ [extracellular space] | several | 2.A.37.-.- | mmp0027 or mmp0484 or mmp1430 or mmp1599 | -
Nitrate-ABC transport | H2O [cytosol] + ATP [cytosol] + Nitrate [extracellular space] => H+ [cytosol] + Phosphate [cytosol] + ADP [cytosol] + Nitrate [cytosol] | several | 3.6.3.26, 7.3.2.e | mmp1260 or mmp1197 or mmp1198 | -
Na+:proline symport | Na+ [extracellular space] + L-Proline [extracellular space] <=> Na+ [cytosol] + L-Proline [cytosol] | several | - | (mmp1700 or mmp0220) or mmp0221 | -
L-Proline-ABC transport | H2O [cytosol] + ATP [cytosol] + L-Proline [extracellular space] => H+ [cytosol] + Phosphate [cytosol] + ADP [cytosol] + L-Proline [cytosol] | several | 3.6.3.22 | mmp0866 or mmp0867 or mmp0868 | -
Taurine-ABC transport | H2O [cytosol] + ATP [cytosol] + Taurine [extracellular space] => H+ [cytosol] + Phosphate [cytosol] + ADP [cytosol] + Taurine [cytosol] | several | 3.6.3.36, 3.A.1.17.- | mmp1260 or mmp1197 or mmp1198 | -
PIt8 | Phosphate [extracellular space] + 3 Na+ [extracellular space] <=> Phosphate [cytosol] + 3 Na+ [cytosol] | several | 2.A.58.-.- | mmp0666 | -
L-Glutamine-ABC transport | H2O [cytosol] + ATP [cytosol] + L-Glutamine [extracellular space] => H+ [cytosol] + Phosphate [cytosol] + ADP [cytosol] + L-Glutamine [cytosol] | several | 3.6.3.21, 7.4.2.1 | mmp1224 or mmp0229 or mmp0455 | -
Betaine-ABC transport | H2O [cytosol] + ATP [cytosol] + BET [extracellular space] => H+ [cytosol] + Phosphate [cytosol] + ADP [cytosol] + BET [cytosol] | several | 3.A.1.12.- | mmp0866 or mmp0867 or mmp0868 | -
Hypoxanthine ion-coupled transport | H+ [extracellular space] + HYXN [extracellular space] <=> H+ [cytosol] + HYXN [cytosol] | several | - | mmp0681 or mmp0689 | -
iron (II) transport via ABC system | H2O [cytosol] + ATP [cytosol] + Fe2+ [extracellular space] => H+ [cytosol] + Phosphate [cytosol] + ADP [cytosol] + Fe2+ [cytosol] | several | - | mmp0630 | -
chlorideion transport out via diffusion | Cl- [extracellular space] <=> Cl- [cytosol] | several | - | - | -
formate transport in via proton symport | H+ [extracellular space] + Formate [extracellular space] <=> H+ [cytosol] + Formate [cytosol] | several | - | mmp1301 | -
cytosine transport in via proton symport | H+ [extracellular space] + Cytosine [extracellular space] <=> H+ [cytosol] + Cytosine [cytosol] | several | - | mmp0789 | -
Proton sodium antiport | 2 H+ [cytosol] + Na+ [extracellular space] <=> 2 H+ [extracellular space] + Na+ [cytosol] | several | - | mmp0100 or mmp0587 or mmp0679 or mmp0707 or mmp0864 | -
Uracil ion-coupled transport | H+ [extracellular space] + Uracil [extracellular space] <=> H+ [cytosol] + Uracil [cytosol] | several | 2.A.40.-.- | mmp0681 or mmp0689 | -
Thiamin-ABC transport | H2O [cytosol] + ATP [cytosol] + Thiamin [extracellular space] => H+ [cytosol] + Phosphate [cytosol] + ADP [cytosol] + Thiamin [cytosol] | several | 7.6.2.p | mmp0110 or mmp1518 | -
Urea transport via facilitate diffusion | Urea [extracellular space] <=> Urea [cytosol] | several | - | - | -
Fe3+-ABC transport | H2O [cytosol] + ATP [cytosol] + fe3 [extracellular space] => H+ [cytosol] + Phosphate [cytosol] + ADP [cytosol] + fe3 [cytosol] | several | 3.6.3.30, 7.2.2.e | (mmp0108 and mmp0109 and mmp0110) or (mmp0196 and mmp0197 and mmp0198) or (mmp1181 and mmp1182 and mmp1183) | -
H2Ot5 | H2O [cytosol] => H2O [extracellular space] | several | - | - | -
CO2 transport via diffusion | CO2 [extracellular space] <=> CO2 [cytosol] | several | - | - | -
NMN permease | Nicotinamide ribonucleotide [extracellular space] => Nicotinamide ribonucleotide [cytosol] | several | - | - | -
Copper transport via ABC system | H2O [cytosol] + ATP [cytosol] + Cu2+ [extracellular space] => H+ [cytosol] + Phosphate [cytosol] + ADP [cytosol] + Cu2+ [cytosol] | several | - | mmp1165 or mmp1641 | -
calcium efflux  via ABC system | H+ [cytosol] + Phosphate [cytosol] + ADP [cytosol] + Ca2+ [extracellular space] => H2O [cytosol] + ATP [cytosol] + Ca2+ [cytosol] | several | 3.6.3.-, 3.6.3.8, 7.2.2.h | mmp0510 or mmp0720 | -
Ammonia transport via diffusion | NH3 [extracellular space] => NH3 [cytosol] | several | - | mmp0068 and mmp0065 | -
Acetate transport | Acetate [extracellular space] <=> Acetate [cytosol] | several | - | - | -
L-Alanine permease | Na+ [extracellular space] + L-Alanine [extracellular space] <=> L-Alanine [cytosol] + Na+ [cytosol] | several | - | mmp1511 | -
D-Alanine permease | Na+ [extracellular space] + D-Alanine [extracellular space] <=> D-Alanine [cytosol] + Na+ [cytosol] | several | - | mmp1511 | -
Nitrogen exchange, diffusion | N2 [extracellular space] <=> N2 [cytosol] | several | - | - | -
h2s transport (diffusion) | H2S [extracellular space] <=> H2S [cytosol] | several | - | - | -
Nickel-ABC transport | H2O [cytosol] + ATP [cytosol] + Ni2+ [extracellular space] => H+ [cytosol] + Phosphate [cytosol] + ADP [cytosol] + Ni2+ [cytosol] | several | 3.6.3.24, 7.2.2.i | - | -
CO transporter via diffusion | CO [cytosol] <=> CO [extracellular space] | several | - | - | -
ATP-Dependent Molybdenum transport | H2O [cytosol] + ATP [cytosol] + Molybdenum [extracellular space] <=> H+ [cytosol] + Phosphate [cytosol] + ADP [cytosol] + Molybdenum [cytosol] | several | - | (mmp0205 and mmp0206 and mmp0207) or (mmp0504 and mmp0505 and mmp0506) or (mmp0514 and mmp0515 and mmp0516) or (mmp1650 and mmp1651 and mmp1652) | -
Tetrasaccharide flippase | Lipid tetrasaccharide Thr[c0] [cytosol] <=> Lipid tetrasaccharide Thr[e0] [extracellular space] | several | - | - | -
indole-3-acetate transport via proton symport | H+ [cytosol] + Indoleacetate [cytosol] <=> H+ [extracellular space] + Indoleacetate [extracellular space] | several | - | - | -
Hydroxyphenylacetate transport via proton symport | H+ [extracellular space] + 4-Hydroxyphenylacetate [extracellular space] <=> H+ [cytosol] + 4-Hydroxyphenylacetate [cytosol] | several | - | - | -
Phenylacetate transport via proton symport | H+ [extracellular space] + PACT [extracellular space] <=> H+ [cytosol] + PACT [cytosol] | several | - | - | -
calcium transport via ABC system | H2O [cytosol] + ATP [cytosol] + Ca2+ [extracellular space] => H+ [cytosol] + Phosphate [cytosol] + ADP [cytosol] + Ca2+ [cytosol] | several | 3.6.3.- | mmp0520 or mmp0710 | -
Selenate transport | Selenate [extracellular space] <=> Selenate [cytosol] | several | - | - | -
Hydrogen transport via diffusion | H2 [extracellular space] <=> H2 [cytosol] | several | - | - | -
Methane transport via diffusion | Methane [extracellular space] <=> Methane [cytosol] | several | - | - | -
magnesium transport in/out via permease (no H+) | Mg [cytosol] <=> Mg [extracellular space] | several | 1.A.35.-.- | mmp0711 or mmp1108 | -
magnesium transport via ABC system | H2O [cytosol] + Mg [extracellular space] + ATP [cytosol] => H+ [cytosol] + Mg [cytosol] + Phosphate [cytosol] + ADP [cytosol] | several | 3.6.3.2, 7.2.2.m | - | -
cobalt transport in/out via permease (no H+) | Co2+ [cytosol] <=> Co2+ [extracellular space] | several | - | mmp0711 or mmp1108 | -
Cobalt-ABC transport | H2O [cytosol] + ATP [cytosol] + Co2+ [extracellular space] => H+ [cytosol] + Phosphate [cytosol] + ADP [cytosol] + Co2+ [cytosol] | several | - | (mmp0888 and mmp0886) or (mmp1482 and mmp1483 and mmp1484) | -

Genes: mmp0711, mmp1108, mmp1098, mmp0345, mmp1095, mmp1097, mmp1096, mmp1099, mmp0027, mmp0484, mmp1430, mmp1599, mmp1260, mmp1197, mmp1198, mmp1700, mmp0220, mmp0221, mmp0866, mmp0867, mmp0868, mmp0666, mmp1224, mmp0229, mmp0455, mmp0681, mmp0689, mmp0630, mmp1301, mmp0789, mmp0100, mmp0587, mmp0679, mmp0707, mmp0864, mmp0110, mmp1518, mmp0108, mmp0109, mmp0196, mmp0197, mmp0198, mmp1181, mmp1182, mmp1183, mmp1165, mmp1641, mmp0510, mmp0720, mmp0068, mmp0065, mmp1511, mmp0205, mmp0206, mmp0207, mmp0504, mmp0505, mmp0506, mmp0514, mmp0515, mmp0516, mmp1650, mmp1651, mmp1652, mmp0888, mmp0886, mmp1482, mmp1483, mmp1484, mmp0520, mmp0710

Subsystem: Transport